Selenoamino acid metabolism in an organism or community that the file does not name
Subsystem of 946_or_mb1_mdr_rdr_dp_mb2_lib_bz_fix (JorgeAEP/JorgeEspejel_MasterThesis), a genome-scale metabolic model of an organism or community that the file does not name. It holds 4 reactions and 3 genes.
The model file names no subsystems; reactions are grouped by the subsystem or pathway that their identifiers have in BiGG, VMH, KEGG or MetaCyc, so a group may be only a fragment of its pathway.

1. Selenate adenylyltransferase, EC 2.7.7.4
   ATP + H+ + Selenate => Adenylylselenate + Diphosphate  (cytosol)
   Genes: DJGOON_04191 or DJGOON_06136

2. Adenylyl-selenate kinase, EC 2.7.1.25
   Adenylylselenate + ATP => 3'-Phosphoadenylylselenate + ADP + H+  (cytosol)
   Genes: DJGOON_04191 or DJGOON_06136

3. O3-Acetyl-L-serine acetate-lyase (adding hydrogen sulfide), cytosol, EC 2.5.1.47
   O-Acetyl-L-serine + Selenide => Acetate + Selenocysteine  (cytosol)

4. Selenocysteine lyase (nadph)
   NADPH + Selenocysteine => L-Alanine + NADP+ + Selenide  (cytosol)
   Genes: DJGOON_03674

Genes: DJGOON_04191, DJGOON_06136, DJGOON_03674